Tryptophan metabolism in an organism or community that the file does not name
Subsystem of tarmodel_spmobe4 (hongzhonglu/AlphaGEM), a genome-scale metabolic model of an organism or community that the file does not name. It holds 15 reactions and 24 genes.

1. 3-hydroxy-L-kynurenine hydrolase (r_0045), EC 3.7.1.3
   3-hydroxy-L-kynurenine + H2O -> 3-hydroxyanthranilate + H+ + L-alanine  (cytosol)
   Genes: O94431 or Q10089 or O13940 or O74542 or O42851 or Q10349
   KEGG R02668; MetaNetX MNXR100656
   Note: model.S(601,40) curated (PR #222)

2. kynurenine aminotransferase (r_2112), EC 2.6.1.7
   L-kynurenine + pyruvate <-> H2O + L-alanine + kynurenic acid  (cytosol)
   Genes: O94431 or O14209 or O94320 or O42652 or Q10089 or O13940
   Evidence: PMID 18205391
   KEGG R01959; MetaNetX MNXR132503
   Note: MetaNetX ID curated (PR #220) | alternative MetaNetX ID MNXR99596 (PR #220) | model.S(610,847) curated (PR #222)

3. spontaneous kynurenic acid to quinaldic acid (r_2113)
   2 H+ + NADPH + kynurenic acid -> H2O + NADP(+) + quinaldic acid  (cytosol)
   Evidence: PMID 18205391
   KEGG R03687; MetaNetX MNXR108341
   Note: MetaNetX ID curated (PR #220) | KEGG ID curated (PR #220) | model.S(951,848) curated (PR #222) | model.S(955,848) curated (PR #222) | model.S(610,848) curated (PR #222) | model.S(601,848) curated (PR #222)

4. aldehyde dehydrogenase (indole-3-acetaldehyde, NADP) (r_0177), EC 1.2.1.4
   H2O + indol-3-ylacetaldehyde + NADP(+) -> 2 H+ + indole-3-acetate + NADPH  (cytosol)
   Genes: Q9URW9 or O59808 or Q9UTM8 or O74766 or O14293
   MetaNetX MNXR95746

5. aldehyde dehydrogenase (indole-3-acetaldehyde, NAD) (r_0176), EC 1.2.1.5
   H2O + indol-3-ylacetaldehyde + NAD -> 2 H+ + indole-3-acetate + NADH  (mitochondrion)
   Genes: Q9URW9 or O59808 or Q9UTM8 or O74766 or O14293
   KEGG R02678; MetaNetX MNXR95744

6. aldehyde dehydrogenase (indole-3-acetaldehyde, NADP) (r_0178), EC 1.2.1.5
   H2O + indol-3-ylacetaldehyde + NADP(+) -> 2 H+ + indole-3-acetate + NADPH  (mitochondrion)
   Genes: Q9URW9 or O59808 or Q9UTM8 or O74766 or O14293
   Evidence: PMID 9675847
   MetaNetX MNXR95746

7. indole-3-pyruvate decarboxylase (r_0567), EC 4.1.1.-, 4.1.1.1, 4.1.1.43, 4.1.1.74
   H+ + indole-3-pyruvate -> carbon dioxide + indol-3-ylacetaldehyde  (cytosol)
   Genes: Q9P7P6 or Q92345 or Q9Y7M1 or Q09737 or O42873
   Evidence: PMID 12902239
   KEGG R01974; MetaNetX MNXR100837

8. Indole-3-acetaldehyde:NAD+ oxidoreductase (r_4294), EC 1.2.1.3
   H2O + indol-3-ylacetaldehyde + NAD -> 2 H+ + indole-3-acetate + NADH  (cytosol)
   Genes: Q9P7K9
   KEGG R02678; MetaNetX MNXR95744
   Note: added after new annotation (PR #142)

9. N-formyl-L-kynurenine amidohydrolase (r_0762), EC 3.5.1.9
   H2O + N-formyl-L-kynurenine -> formate + H+ + L-kynurenine  (cytosol)
   Genes: O42881
   Evidence: PMID 18205391
   KEGG R01959; MetaNetX MNXR99596

10. kynureninase (r_0670), EC 3.7.1.3
   H2O + L-kynurenine -> anthranilate + H+ + L-alanine  (cytosol)
   Genes: O94431 or Q10089 or O13940 or O74542 or O42851 or Q10349
   Evidence: PMID 12062417
   KEGG R00987; MetaNetX MNXR100946

11. phytoceramidase (r_0920), EC 1.14.14.-
   cerotic acid + phytosphingosine -> ceramide-2 (C26) + H2O  (er)
   Genes: Q09736
   KEGG R06527; MetaNetX MNXR126694
   Note: MetaNetX ID curated (PR #220) | alternative MetaNetX ID MNXR110323 (PR #220) | model.S(611,709) curated (PR #222)

12. spontaneous 2-amino-3-carboxymuconate-6-semialdehyde to quinolinate (r_2114)
   2-amino-3-carboxymuconate-6-semialdehyde -> H+ + H2O + quinolinate  (cytosol)
   Evidence: PMID 18205391
   KEGG R04293; MetaNetX MNXR103396
   Note: model.S(601,849) curated (PR #222)

13. Indole-3-acetamide amidohydrolase (r_4228), EC 3.5.1.4
   H2O + (Indol-3-yl)acetamide -> ammonium + indole-3-acetate  (cytosol)
   Genes: Q8TFF9 or O59805
   KEGG R03096; MetaNetX MNXR95814
   Note: added after new annotation (PR #142) | rxnDirection curated (PR #227)

14. 5-Hydroxyindoleacetaldehyde:NAD+ oxidoreductase (r_4301), EC 1.2.1.3
   H2O + NAD + 5-Hydroxyindoleacetaldehyde <-> 2 H+ + NADH + 5-Hydroxyindoleacetate  (cytosol)
   Genes: Q9P7K9
   KEGG R04903; MetaNetX MNXR109205
   Note: added after new annotation (PR #142) | model.S(601,3662) curated (PR #222)

15. N-formyltyrosine oxidase (r_0763), EC 1.14.14.-
   H+ + 2 N-formyl-L-tyrosine + NADPH -> N,N'-diformyldityrosine + NADP(+)  (cytosol)
   Genes: Q09736
   Evidence: PMID 8706696
   MetaNetX MNXR101947
   Note: MetaNetX ID curated (PR #220)